Steroid hormone biosynthesis in Akkermansia muciniphila 2 (metagenomic species pangenome msp_0070)
Subsystem of Gut microbiome atlas model msp_0070, a genome-scale metabolic model of Akkermansia muciniphila 2 (metagenomic species pangenome msp_0070). It holds 8 reactions.
The model file names no subsystems; reactions are grouped by the subsystem or pathway that their identifiers have in BiGG, VMH, KEGG or MetaCyc, so a group may be only a fragment of its pathway.

1. 3beta-Hydroxyandrost-5-en-17-one 3-sulfate sulfohydrolase, EC 3.1.6.2
   H2O + Dehydroepiandrosterone sulfate -> Sulfate + H+ + DHA  (cytosol)

2. Cholesterol-sulfate sulfohydrolase, EC 3.1.6.2
   Sulfate + Cholesterol <-> H2O + Cholesterol sulfate  (cytosol)

3. Pregnenolone-sulfate sulfohydrolase, EC 3.1.6.2
   Sulfate + Pregnenolone <-> H2O + Pregnenolone sulfate  (cytosol)

4. Estrone 3-sulfate sulfohydrolase, EC 3.1.6.1
   H2O + Estrone 3-sulfate -> Sulfate + H+ + Estrone  (cytosol)

5. Cortolone:NAD+ oxidoreductase, EC 1.1.1.53
   NADH + H+ + Urocortisone -> NAD + Cortolone  (cytosol)

6. Cortol:NAD+ oxidoreductase, EC 1.1.1.53
   NADH + H+ + Urocortisol -> NAD + Cortol  (cytosol)

7. 3alpha,20alpha,21-Trihydroxy-5beta-pregnane-11-one:NAD+, EC 1.1.1.53
   NADH + H+ + 5beta-Pregnane-3alpha,21-diol-11,20-dione -> NAD + 3alpha,20alpha,21-Trihydroxy-5beta-pregnane-11-one  (cytosol)

8. Pregnanediol:NAD+ oxidoreductase, EC 1.1.1.53
   NADH + H+ + 3alpha-Hydroxy-5beta-pregnane-20-one -> NAD + Diol  (cytosol)